28035.9 (emmamglass/PATHGENN): Starch and sucrose metabolism
Organism: Staphylococcus lugdunensis
13 reactions and 19 genes.
The model file names no subsystems; reactions are grouped by the subsystem or pathway that their identifiers have in BiGG, VMH, KEGG or MetaCyc, so a group may be only a fragment of its pathway.
Gene identifiers with a prefix, such as deo:CAY53_10930, appear to be sequence matches in KEGG and can belong to other species.

- UDPglucuronate ⇌ UDPgalacturonate in the cytosol. UDP glucuronic epimerase (EC 5.1.3.6), encoded by deo:CAY53_10930.
- Maltose + H2O ⇌ 2 ALPHA-D-GLUCOSE in the cytosol. maltose glucohydrolase (EC 3.2.1.20), encoded by laci:CW733_16145 or dco:SAMEA4475696_1400 or slg:SLGD_01406.
- H2O + Sucrose ⇌ FRUCTOSE + ALPHA-D-GLUCOSE in the cytosol. R06088 (EC 3.2.1.20, 3.2.1.26, 3.2.1.48), encoded by laci:CW733_16145 or dco:SAMEA4475696_1400 or slg:SLGD_01406 or slg:SLGD_02518 or slg:SLGD_00981.
- Trehalose 6-phosphate + H2O ⇌ ALPHA-D-GLUCOSE + 6-O-phosphonato-alpha-D-glucopyranose in the cytosol. Alpha,Alpha-Trehalose-6-Phosphate Phosphoglucohydrolase (EC 3.2.1.122), encoded by slg:SLGD_02440.
- ATP + FRUCTOSE ⇌ ADP + H+ + 6-O-phosphonato-beta-D-fructofuranose in the cytosol. Hexokinase (EC 2.7.1.1, 2.7.1.4), encoded by slg:SLGD_00982.
- beta-D-Glucose 1-phosphate ⇌ beta-D-Glucose 6-phosphate in the cytosol. beta-D-Glucose 1-phosphate 1,6-phosphomutase (EC 5.4.2.6), encoded by tau:Tola_2149.
- D-Glucoside + H2O ⇌ D-Glucose + ROH in the cytosol. D-Glucoside glucohydrolase (EC 3.2.1.21), encoded by now:GBF35_11770 or mfol:DXT68_14260.
- CELB + H2O ⇌ 2 beta-D-Glucose in the cytosol. Cellobiose Glucohydrolase (EC 3.2.1.21), encoded by now:GBF35_11770 or mfol:DXT68_14260.
- Sucrose + Protein N-pros-phosphohistidine ⇌ 6-Phosphosucrose + Protein histidine in the cytosol. R06212 (EC 2.7.1.69), encoded by slg:SLGD_00714 or cpat:CLPA_c29830 or slg:SLGD_00614.
- H2O + 6-Phosphosucrose ⇌ D-glucose-6-phosphate + D-Fructose in the cytosol. Beta-Fructofuranosidase (EC 3.2.1.26), encoded by slg:SLGD_02518 or slg:SLGD_00981.
- Maltose + Protein N-pros-phosphohistidine ⇌ maltose-6-phosphate + Protein histidine in the cytosol. Protein-N(pai)-phosphohistidine:sugar N(pai)-phosphotransferase (EC 2.7.1.69), encoded by slg:SLGD_00707 or slg:SLGD_00218 or slg:SLGD_01515.
- TRHL + Protein N-pros-phosphohistidine ⇌ Trehalose 6-phosphate + Protein histidine in the cytosol. rxn11965 (EC 2.7.1.69), encoded by slg:SLGD_02441 or slg:SLGD_01515.
- Amylose + Glucose-1-phosphate ⇌ Starch + Phosphate in the cytosol. 1,4-alpha-D-Glucan:orthophosphate alpha-D-glucosyltransferase (EC 2.4.1.1), encoded by pfu:PF1108.

Genes: deo:CAY53_10930, laci:CW733_16145, dco:SAMEA4475696_1400, slg:SLGD_01406, slg:SLGD_02518, slg:SLGD_00981, tau:Tola_2149, slg:SLGD_00982, now:GBF35_11770, mfol:DXT68_14260, slg:SLGD_00714, cpat:CLPA_c29830, slg:SLGD_00614, slg:SLGD_00707, slg:SLGD_00218, slg:SLGD_01515, slg:SLGD_02440, slg:SLGD_02441, pfu:PF1108